Fatty acid oxidation in Campylobacter jejuni subsp jejuni 2008 988
Subsystem of AGORA2 Campylobacter jejuni subsp jejuni 2008 988, a genome-scale metabolic model of Campylobacter jejuni subsp jejuni 2008 988, version 2.01. It holds 3 reactions and 6 genes.

reaction | equation | compartment | EC | gene rule | PMID
ACOATA: Acetyl Coenzyme A Acp Transacylase | acyl carrier protein + Acetyl-CoA ⇌ Acetyl-ACP + Coenzyme A | cytosol | 2.3.1.38 | CJE154_RS05550 and (CJE154_RS05030 or CJE154_RS08880) | -
HACLCOAOR: (3S)-3-Hydroxyacyl-CoA:NAD+ oxidoreductase | (S)-3-Hydroxyacyl-CoA + Nicotinamide adenine dinucleotide ⇌ 3-Oxoacyl-CoA + proton + Nicotinamide adenine dinucleotide - reduced | cytosol | - | WP_002858316.1 | -
PCOAAT: Palmitoyl-CoA:retinol O-acyltransferase | O2 + Palmitoyl-CoA (n-C16:0CoA) + All-trans-Retinol → Retinyl Palmitate + Coenzyme A + Water | cytosol | - | CJE154_RS01770 or WP_002858635.1 | -